A KEGG organism pathway
Organism: Xanthomonas sp. CPBF 426 (Prokaryotes > Bacteria > other Gammaproteobacteria > Xanthomonas)
Genes are placed on KEGG's reference pathway by orthology. The organism may not use every step.
Only part of this genome's gene assignments is listed here.

Reaction sequence 1
Step 1: Acetyl-[acyl-carrier protein] + Malonyl-[acyl-carrier protein] => Acetoacetyl-[acp]. Acetyl-[acyl-carrier protein] + Malonyl-[acyl-carrier protein] <=> Acetoacetyl-[acp] + CO2 + Acyl-carrier protein (R04355, EC 2.3.1.179). Catalysed by 3-oxoacyl-[acyl-carrier-protein] synthase II: fabF (XSP_001110).
Step 2: Acetoacetyl-[acp] <=> (3R)-3-Hydroxybutanoyl-[acyl-carrier protein]. (3R)-3-Hydroxybutanoyl-[acyl-carrier protein] + NADP+ <=> Acetoacetyl-[acp] + NADPH + H+ (R04533, EC 1.1.1.100). Catalysed by 3-oxoacyl-[acyl-carrier protein] reductase: XSP_000403.
Step 3: (3R)-3-Hydroxybutanoyl-[acyl-carrier protein] <=> But-2-enoyl-[acyl-carrier protein]. (3R)-3-Hydroxybutanoyl-[acyl-carrier protein] <=> But-2-enoyl-[acyl-carrier protein] + H2O (R04428, EC 4.2.1.59). Catalysed by 3-hydroxyacyl-[acyl-carrier protein] dehydratase / trans-2-decenoyl-[acyl-carrier protein] isomerase: fabA (XSP_003362); 3-hydroxyacyl-[acyl-carrier-protein] dehydratase: fabZ (XSP_001446).
Step 4: But-2-enoyl-[acyl-carrier protein] <=> Butyryl-[acp]. Butyryl-[acp] + NAD+ <=> But-2-enoyl-[acyl-carrier protein] + NADH + H+ (R04429, EC 1.3.1.9). Catalysed by enoyl-[acyl-carrier protein] reductase / trans-2-enoyl-CoA reductase (NAD+): XSP_000119.
Step 5: Butyryl-[acp] + Malonyl-[acyl-carrier protein] => 3-Oxohexanoyl-[acp]. Butyryl-[acp] + Malonyl-[acyl-carrier protein] <=> 3-Oxohexanoyl-[acp] + CO2 + Acyl-carrier protein (R04952, EC 2.3.1.179). Catalysed by 3-oxoacyl-[acyl-carrier-protein] synthase II: fabF.
Step 6: 3-Oxohexanoyl-[acp] <=> (3R)-3-Hydroxyhexanoyl-[acyl-carrier protein]. (3R)-3-Hydroxyhexanoyl-[acyl-carrier protein] + NADP+ <=> 3-Oxohexanoyl-[acp] + NADPH + H+ (R04953, EC 1.1.1.100). Catalysed by 3-oxoacyl-[acyl-carrier protein] reductase: XSP_000403.
Step 7: (3R)-3-Hydroxyhexanoyl-[acyl-carrier protein] <=> trans-Hex-2-enoyl-[acp]. (3R)-3-Hydroxyhexanoyl-[acyl-carrier protein] <=> trans-Hex-2-enoyl-[acp] + H2O (R04954, EC 4.2.1.59). Catalysed by 3-hydroxyacyl-[acyl-carrier protein] dehydratase / trans-2-decenoyl-[acyl-carrier protein] isomerase: fabA; 3-hydroxyacyl-[acyl-carrier-protein] dehydratase: fabZ.
Step 8: trans-Hex-2-enoyl-[acp] <=> Hexanoyl-[acp]. Hexanoyl-[acp] + NAD+ <=> trans-Hex-2-enoyl-[acp] + NADH + H+ (R04955, EC 1.3.1.9). Catalysed by enoyl-[acyl-carrier protein] reductase / trans-2-enoyl-CoA reductase (NAD+): XSP_000119.
Step 9: Hexanoyl-[acp] + Malonyl-[acyl-carrier protein] => 3-Oxooctanoyl-[acp]. Hexanoyl-[acp] + Malonyl-[acyl-carrier protein] <=> 3-Oxooctanoyl-[acp] + CO2 + Acyl-carrier protein (R04957, EC 2.3.1.179). Catalysed by 3-oxoacyl-[acyl-carrier-protein] synthase II: fabF.
Step 10: 3-Oxooctanoyl-[acp] <=> (3R)-3-Hydroxyoctanoyl-[acyl-carrier protein]. (3R)-3-Hydroxyoctanoyl-[acyl-carrier protein] + NADP+ <=> 3-Oxooctanoyl-[acp] + NADPH + H+ (R04536, EC 1.1.1.100). Catalysed by 3-oxoacyl-[acyl-carrier protein] reductase: XSP_000403.
Step 11: (3R)-3-Hydroxyoctanoyl-[acyl-carrier protein] <=> trans-Oct-2-enoyl-[acp]. (3R)-3-Hydroxyoctanoyl-[acyl-carrier protein] <=> trans-Oct-2-enoyl-[acp] + H2O (R04537, EC 4.2.1.59). Catalysed by 3-hydroxyacyl-[acyl-carrier protein] dehydratase / trans-2-decenoyl-[acyl-carrier protein] isomerase: fabA; 3-hydroxyacyl-[acyl-carrier-protein] dehydratase: fabZ.
Step 12: trans-Oct-2-enoyl-[acp] <=> Octanoyl-[acp]. Octanoyl-[acp] + NAD+ <=> trans-Oct-2-enoyl-[acp] + NADH + H+ (R04958, EC 1.3.1.9). Catalysed by enoyl-[acyl-carrier protein] reductase / trans-2-enoyl-CoA reductase (NAD+): XSP_000119.
Step 13: Octanoyl-[acp] + Malonyl-[acyl-carrier protein] => 3-Oxodecanoyl-[acp]. Octanoyl-[acp] + Malonyl-[acyl-carrier protein] <=> 3-Oxodecanoyl-[acp] + CO2 + Acyl-carrier protein (R04960, EC 2.3.1.179). Catalysed by 3-oxoacyl-[acyl-carrier-protein] synthase II: fabF.
Step 14: 3-Oxodecanoyl-[acp] <=> (3R)-3-Hydroxydecanoyl-[acyl-carrier protein]. (3R)-3-Hydroxydecanoyl-[acyl-carrier protein] + NADP+ <=> 3-Oxodecanoyl-[acp] + NADPH (R04534, EC 1.1.1.100). Catalysed by 3-oxoacyl-[acyl-carrier protein] reductase: XSP_000403.
Step 15: (3R)-3-Hydroxydecanoyl-[acyl-carrier protein] <=> trans-Dec-2-enoyl-[acp]. (3R)-3-Hydroxydecanoyl-[acyl-carrier protein] <=> trans-Dec-2-enoyl-[acp] + H2O (R04535, EC 4.2.1.59). Catalysed by 3-hydroxyacyl-[acyl-carrier protein] dehydratase / trans-2-decenoyl-[acyl-carrier protein] isomerase: fabA; 3-hydroxyacyl-[acyl-carrier-protein] dehydratase: fabZ.
Step 16: trans-Dec-2-enoyl-[acp] <=> Decanoyl-[acp]. Decanoyl-[acp] + NAD+ <=> trans-Dec-2-enoyl-[acp] + NADH + H+ (R04961, EC 1.3.1.9). Catalysed by enoyl-[acyl-carrier protein] reductase / trans-2-enoyl-CoA reductase (NAD+): XSP_000119.
Step 17: Decanoyl-[acp] + Malonyl-[acyl-carrier protein] => 3-Oxododecanoyl-[acp]. Decanoyl-[acp] + Malonyl-[acyl-carrier protein] <=> 3-Oxododecanoyl-[acp] + CO2 + Acyl-carrier protein (R04963, EC 2.3.1.179). Catalysed by 3-oxoacyl-[acyl-carrier-protein] synthase II: fabF.
Step 18: 3-Oxododecanoyl-[acp] <=> (3R)-3-Hydroxydodecanoyl-[acyl-carrier protein]. (3R)-3-Hydroxydodecanoyl-[acyl-carrier protein] + NADP+ <=> 3-Oxododecanoyl-[acp] + NADPH + H+ (R04964, EC 1.1.1.100). Catalysed by 3-oxoacyl-[acyl-carrier protein] reductase: XSP_000403.
Step 19: (3R)-3-Hydroxydodecanoyl-[acyl-carrier protein] <=> trans-Dodec-2-enoyl-[acp]. (3R)-3-Hydroxydodecanoyl-[acyl-carrier protein] <=> trans-Dodec-2-enoyl-[acp] + H2O (R04965, EC 4.2.1.59). Catalysed by 3-hydroxyacyl-[acyl-carrier protein] dehydratase / trans-2-decenoyl-[acyl-carrier protein] isomerase: fabA; 3-hydroxyacyl-[acyl-carrier-protein] dehydratase: fabZ.
Step 20: trans-Dodec-2-enoyl-[acp] <=> Dodecanoyl-[acyl-carrier protein]. Dodecanoyl-[acyl-carrier protein] + NAD+ <=> trans-Dodec-2-enoyl-[acp] + NADH + H+ (R04724, EC 1.3.1.9). Catalysed by enoyl-[acyl-carrier protein] reductase / trans-2-enoyl-CoA reductase (NAD+): XSP_000119.
Step 21: Dodecanoyl-[acyl-carrier protein] + Malonyl-[acyl-carrier protein] => 3-Oxotetradecanoyl-[acp]. Dodecanoyl-[acyl-carrier protein] + Malonyl-[acyl-carrier protein] <=> 3-Oxotetradecanoyl-[acp] + CO2 + Acyl-carrier protein (R04726, EC 2.3.1.179). Catalysed by 3-oxoacyl-[acyl-carrier-protein] synthase II: fabF.
Step 22: 3-Oxotetradecanoyl-[acp] <=> (3R)-3-Hydroxytetradecanoyl-[acyl-carrier protein]. (3R)-3-Hydroxytetradecanoyl-[acyl-carrier protein] + NADP+ <=> 3-Oxotetradecanoyl-[acp] + NADPH + H+ (R04566, EC 1.1.1.100). Catalysed by 3-oxoacyl-[acyl-carrier protein] reductase: XSP_000403.
Step 23: (3R)-3-Hydroxytetradecanoyl-[acyl-carrier protein] <=> trans-Tetradec-2-enoyl-[acp]. (3R)-3-Hydroxytetradecanoyl-[acyl-carrier protein] <=> trans-Tetradec-2-enoyl-[acp] + H2O (R04568, EC 4.2.1.59). Catalysed by 3-hydroxyacyl-[acyl-carrier protein] dehydratase / trans-2-decenoyl-[acyl-carrier protein] isomerase: fabA; 3-hydroxyacyl-[acyl-carrier-protein] dehydratase: fabZ.
Step 24: trans-Tetradec-2-enoyl-[acp] <=> Tetradecanoyl-[acp]. Tetradecanoyl-[acp] + NAD+ <=> trans-Tetradec-2-enoyl-[acp] + NADH + H+ (R04966, EC 1.3.1.9). Catalysed by enoyl-[acyl-carrier protein] reductase / trans-2-enoyl-CoA reductase (NAD+): XSP_000119.
Step 25: Tetradecanoyl-[acp] + Malonyl-[acyl-carrier protein] => 3-Oxohexadecanoyl-[acp]. Tetradecanoyl-[acp] + Malonyl-[acyl-carrier protein] <=> 3-Oxohexadecanoyl-[acp] + CO2 + Acyl-carrier protein (R04968, EC 2.3.1.179). Catalysed by 3-oxoacyl-[acyl-carrier-protein] synthase II: fabF.
Step 26: 3-Oxohexadecanoyl-[acp] <=> (3R)-3-Hydroxypalmitoyl-[acyl-carrier protein]. (3R)-3-Hydroxypalmitoyl-[acyl-carrier protein] + NADP+ <=> 3-Oxohexadecanoyl-[acp] + NADPH + H+ (R04543, EC 1.1.1.100). Catalysed by 3-oxoacyl-[acyl-carrier protein] reductase: XSP_000403.
Step 27: (3R)-3-Hydroxypalmitoyl-[acyl-carrier protein] <=> trans-Hexadec-2-enoyl-[acp]. (3R)-3-Hydroxypalmitoyl-[acyl-carrier protein] <=> trans-Hexadec-2-enoyl-[acp] + H2O (R04544, EC 4.2.1.59). Catalysed by 3-hydroxyacyl-[acyl-carrier protein] dehydratase / trans-2-decenoyl-[acyl-carrier protein] isomerase: fabA; 3-hydroxyacyl-[acyl-carrier-protein] dehydratase: fabZ.
Step 28: trans-Hexadec-2-enoyl-[acp] <=> Hexadecanoyl-[acp]. Hexadecanoyl-[acp] + NAD+ <=> trans-Hexadec-2-enoyl-[acp] + NADH + H+ (R04969, EC 1.3.1.9). Catalysed by enoyl-[acyl-carrier protein] reductase / trans-2-enoyl-CoA reductase (NAD+): XSP_000119.

Further reactions
- Acetyl-CoA <=> Malonyl-CoA. ATP + Acetyl-CoA + HCO3- <=> ADP + Orthophosphate + Malonyl-CoA (R00742, EC 6.4.1.2). Catalysed by acetyl-CoA carboxylase, biotin carboxylase subunit: accC (XSP_000534); acetyl-CoA carboxylase carboxyl transferase subunit alpha: XSP_001441.
- Malonyl-CoA => Malonyl-[acyl-carrier protein]. Malonyl-CoA + Acyl-carrier protein <=> CoA + Malonyl-[acyl-carrier protein] (R01626, EC 2.3.1.39). Catalysed by [acyl-carrier-protein] S-malonyltransferase: mdcH (XSP_000569), fabD (XSP_001107).
- Acyl-[acyl-carrier protein] + Malonyl-[acyl-carrier protein] => 3-Oxoacyl-[acyl-carrier protein]. Acyl-[acyl-carrier protein] + Malonyl-[acyl-carrier protein] <=> 3-Oxoacyl-[acyl-carrier protein] + CO2 + Acyl-carrier protein (R02768, EC 2.3.1.179). Catalysed by 3-oxoacyl-[acyl-carrier-protein] synthase II: fabF.
- 3-Oxoacyl-[acyl-carrier protein] <=> (3R)-3-Hydroxyacyl-[acyl-carrier protein]. (3R)-3-Hydroxyacyl-[acyl-carrier protein] + NADP+ <=> 3-Oxoacyl-[acyl-carrier protein] + NADPH + H+ (R02767, EC 1.1.1.100). Catalysed by 3-oxoacyl-[acyl-carrier protein] reductase: XSP_000403.
- (3R)-3-Hydroxyacyl-[acyl-carrier protein] <=> trans-2,3-Dehydroacyl-[acyl-carrier protein]. (3R)-3-Hydroxyacyl-[acyl-carrier protein] <=> trans-2,3-Dehydroacyl-[acyl-carrier protein] + H2O (R10208, EC 4.2.1.59). Catalysed by 3-hydroxyacyl-[acyl-carrier protein] dehydratase / trans-2-decenoyl-[acyl-carrier protein] isomerase: fabA; 3-hydroxyacyl-[acyl-carrier-protein] dehydratase: fabZ.
- trans-2,3-Dehydroacyl-[acyl-carrier protein] <=> Acyl-[acyl-carrier protein]. Acyl-[acyl-carrier protein] + NAD+ <=> trans-2,3-Dehydroacyl-[acyl-carrier protein] + NADH + H+ (R01403, EC 1.3.1.9). Catalysed by enoyl-[acyl-carrier protein] reductase / trans-2-enoyl-CoA reductase (NAD+): XSP_000119.
- Hexadecanoyl-[acp] + Malonyl-[acyl-carrier protein] => 3-Oxostearoyl-[acp]. Hexadecanoyl-[acp] + Malonyl-[acyl-carrier protein] <=> 3-Oxostearoyl-[acp] + Acyl-carrier protein + CO2 (R07762, EC 2.3.1.179). Catalysed by 3-oxoacyl-[acyl-carrier-protein] synthase II: fabF.
- 3-Oxostearoyl-[acp] <=> (3R)-3-Hydroxyoctadecanoyl-[acyl-carrier protein]. 3-Oxostearoyl-[acp] + NADPH + H+ <=> (3R)-3-Hydroxyoctadecanoyl-[acyl-carrier protein] + NADP+ (R07763, EC 1.1.1.100). Catalysed by 3-oxoacyl-[acyl-carrier protein] reductase: XSP_000403.
- (3R)-3-Hydroxyoctadecanoyl-[acyl-carrier protein] <=> (2E)-Octadecenoyl-[acp]. (3R)-3-Hydroxyoctadecanoyl-[acyl-carrier protein] <=> (2E)-Octadecenoyl-[acp] + H2O (R07764, EC 2.3.1.-, 4.2.1.-). Catalysed by 3-hydroxyacyl-[acyl-carrier-protein] dehydratase: fabZ.
- trans-Dec-2-enoyl-[acp] <=> cis-Dec-3-enoyl-[acp] (R07639, EC 5.3.3.14). Catalysed by 3-hydroxyacyl-[acyl-carrier protein] dehydratase / trans-2-decenoyl-[acyl-carrier protein] isomerase: fabA.

The pathway described above: Fatty acid biosynthesis - Xanthomonas sp. CPBF 426
KEGG pathway xaz00061
Class: Metabolism > Lipid metabolism

Modules complete in this genome
- Fatty acid biosynthesis, elongation (M00083)
